One subsystem of Gut microbiome atlas model msp_0103, a genome-scale metabolic model of [Clostridium] innocuum (metagenomic species pangenome msp_0103): 8 reactions.
The model file names no subsystems; reactions are grouped by the subsystem or pathway that their identifiers have in BiGG, VMH, KEGG or MetaCyc, so a group may be only a fragment of its pathway.

1. glutathione:NADP+ oxidoreductase, EC 1.6.4.2, 1.8.1.7
   NADPH + H+ + Oxidized glutathione → NADP + 2 GSH  (cytosol)

2. glutathione hydralase (periplasmic), EC 2.3.2.2, 3.4.11.4
   H2O + GSH ⇌ L-Glutamate + Cys-Gly  (cytosol)

3. L-Glutamate:L-cysteine gamma-ligase (ADP-forming), EC 6.3.2.2
   ATP + L-Glutamate + L-Cysteine → ADP + Phosphate + H+ + gamma-Glutamylcysteine  (cytosol)

4. membrane alanyl aminopeptidase, EC 3.4.11.2, 3.4.11.1, 3.4.11.23, 3.4.13.3
   H2O + Cys-Gly ⇌ Glycine + L-Cysteine  (cytosol)

5. (5-Glutamyl)-peptide:amino-acid 5-glutamyltransferase, EC 2.3.2.2
   GSH + L-Amino acid ⇌ Cys-Gly + (5-L-Glutamyl)-L-amino acid  (cytosol)

6. Acetyl-CoA:S-substituted L-cysteine N-acetyltransferase, EC 2.3.1.80
   Acetyl-CoA + R-S-Alanine → CoA + Mercapturic acid  (cytosol)

7. 2'-deoxyribonucleoside-diphosphate:tryparedoxin-disulfide, EC 1.17.4.1
   H2O + 2'-Deoxyribonucleoside diphosphate + Tryparedoxin disulfide → 2 H+ + Ribonucleoside diphosphate + Tryparedoxin  (cytosol)

8. 2'-deoxyribonucleoside-diphosphate:trypanothione-disulfide, EC 1.17.4.1
   TSH + Ribonucleoside diphosphate → H2O + TSST + 2'-Deoxyribonucleoside diphosphate  (cytosol)

Subsystem: Glutathione metabolism